SRR9275266.asm1 (Gibbons-Lab/2021_microbiome_course_data): Transport, Inner Membrane (part 1 of 2)
Organism: an organism or community that the file does not name
202 reactions and 69 genes.
The model file names no subsystems; reactions are grouped by the subsystem or pathway that their identifiers have in BiGG, VMH, KEGG or MetaCyc, so a group may be only a fragment of its pathway.

1. 1,2 diacylglycerol transport via flipping (periplasm to cytoplasm, n-C12:0) (12DGR120tipp)
   1,2-Diacyl-sn-glycerol (didodecanoyl, n-C12:0) [periplasm] → 1,2-Diacyl-sn-glycerol (didodecanoyl, n-C12:0) [cytosol]

2. 1,2 diacylglycerol transport via flipping (periplasm to cytoplasm, n-C14:0) (12DGR140tipp)
   1,2-Diacyl-sn-glycerol (ditetradecanoyl, n-C14:0) [periplasm] → 1,2-Diacyl-sn-glycerol (ditetradecanoyl, n-C14:0) [cytosol]

3. 1,2 diacylglycerol transport via flipping (periplasm to cytoplasm, n-C14:1) (12DGR141tipp)
   1,2-Diacyl-sn-glycerol (ditetradec-7-enoyl, n-C14:1) [periplasm] → 1,2-Diacyl-sn-glycerol (ditetradec-7-enoyl, n-C14:1) [cytosol]

4. 1,2 diacylglycerol transport via flipping (periplasm to cytoplasm, n-C16:0) (12DGR160tipp)
   1,2-Diacyl-sn-glycerol (dihexadecanoyl, n-C16:0) [periplasm] → 1,2-Diacyl-sn-glycerol (dihexadecanoyl, n-C16:0) [cytosol]

5. 1,2 diacylglycerol transport via flipping (periplasm to cytoplasm, n-C16:1) (12DGR161tipp)
   1,2-Diacyl-sn-glycerol (dihexadec-9-enoyl, n-C16:1) [periplasm] → 1,2-Diacyl-sn-glycerol (dihexadec-9-enoyl, n-C16:1) [cytosol]

6. 1,2 diacylglycerol transport via flipping (periplasm to cytoplasm, n-C18:0) (12DGR180tipp)
   1,2-Diacyl-sn-glycerol (dioctadecanoyl, n-C18:0) [periplasm] → 1,2-Diacyl-sn-glycerol (dioctadecanoyl, n-C18:0) [cytosol]

7. 1,2 diacylglycerol transport via flipping (periplasm to cytoplasm, n-C18:1) (12DGR181tipp)
   1,2-Diacyl-sn-glycerol (dioctadec-11-enoyl, n-C18:1) [periplasm] → 1,2-Diacyl-sn-glycerol (dioctadec-11-enoyl, n-C18:1) [cytosol]

8. (R)-Propane-1,2-diol facilitated transport (periplasm) (12PPDRtpp)
   (R)-Propane-1,2-diol [periplasm] ⇌ (R)-Propane-1,2-diol [cytosol]
   Genes: k79_304_120

9. (S)-Propane-1,2-diol facilitated transport (periplasm) (12PPDStpp)
   (S)-Propane-1,2-diol [periplasm] ⇌ (S)-Propane-1,2-diol [cytosol]
   Genes: k79_304_120

10. 2 5 diketo D gluconate transport via proton symport  reversible  periplasm (25DKGLCNt2rpp)
   2,5-diketo-D-gluconate [periplasm] + H+ [periplasm] → 2,5-diketo-D-gluconate [cytosol] + H+ [cytosol]

11. 2-Acyl-sn-glycero-3-phosphoethanolamine (n-C12:0) transporter via facilitated diffusion (periplasm) (2AGPE120tipp)
   2-Acyl-sn-glycero-3-phosphoethanolamine (n-C12:0) [periplasm] → 2-Acyl-sn-glycero-3-phosphoethanolamine (n-C12:0) [cytosol]

12. 2-Acyl-sn-glycero-3-phosphoethanolamine (n-C14:0) transporter via facilitated diffusion (periplasm) (2AGPE140tipp)
   2-Acyl-sn-glycero-3-phosphoethanolamine (n-C14:0) [periplasm] → 2-Acyl-sn-glycero-3-phosphoethanolamine (n-C14:0) [cytosol]

13. 2-Acyl-sn-glycero-3-phosphoethanolamine (n-C14:1) transporter via facilitated diffusion (periplasm) (2AGPE141tipp)
   2-Acyl-sn-glycero-3-phosphoethanolamine (n-C14:1) [periplasm] → 2-Acyl-sn-glycero-3-phosphoethanolamine (n-C14:1) [cytosol]

14. 2-Acyl-sn-glycero-3-phosphoethanolamine (n-C16:0) transporter via facilitated diffusion (periplasm) (2AGPE160tipp)
   2-Acyl-sn-glycero-3-phosphoethanolamine (n-C16:0) [periplasm] → 2-Acyl-sn-glycero-3-phosphoethanolamine (n-C16:0) [cytosol]

15. 2-Acyl-sn-glycero-3-phosphoethanolamine (n-C16:1) transporter via facilitated diffusion (periplasm) (2AGPE161tipp)
   2-Acyl-sn-glycero-3-phosphoethanolamine (n-C16:1) [periplasm] → 2-Acyl-sn-glycero-3-phosphoethanolamine (n-C16:1) [cytosol]

16. 2-Acyl-sn-glycero-3-phosphoethanolamine (n-C18:0) transporter via facilitated diffusion (periplasm) (2AGPE180tipp)
   2-Acyl-sn-glycero-3-phosphoethanolamine (n-C18:0) [periplasm] → 2-Acyl-sn-glycero-3-phosphoethanolamine (n-C18:0) [cytosol]

17. 2-Acyl-sn-glycero-3-phosphoethanolamine (n-C18:1) transporter via facilitated diffusion (periplasm) (2AGPE181tipp)
   2-Acyl-sn-glycero-3-phosphoethanolamine (n-C18:1) [periplasm] → 2-Acyl-sn-glycero-3-phosphoethanolamine (n-C18:1) [cytosol]

18. 2-Acyl-sn-glycero-3-phosphoglycerol (n-C12:0) transporter via facilitated diffusion (periplasm) (2AGPG120tipp)
   2-Acyl-sn-glycero-3-phosphoglycerol (n-C12:0) [periplasm] → 2-Acyl-sn-glycero-3-phosphoglycerol (n-C12:0) [cytosol]

19. 2-Acyl-sn-glycero-3-phosphoglycerol (n-C14:1) transporter via facilitated diffusion (periplasm) (2AGPG141tipp)
   2-Acyl-sn-glycero-3-phosphoglycerol (n-C14:1) [periplasm] → 2-Acyl-sn-glycero-3-phosphoglycerol (n-C14:1) [cytosol]

20. 2-Acyl-sn-glycero-3-phosphoglycerol (n-C16:1) transporter via facilitated diffusion (periplasm) (2AGPG161tipp)
   2-Acyl-sn-glycero-3-phosphoglycerol (n-C16:1) [periplasm] → 2-Acyl-sn-glycero-3-phosphoglycerol (n-C16:1) [cytosol]

21. 2-Acyl-sn-glycero-3-phosphoglycerol (n-C18:1) transporter via facilitated diffusion (periplasm) (2AGPG181tipp)
   2-Acyl-sn-glycero-3-phosphoglycerol (n-C18:1) [periplasm] → 2-Acyl-sn-glycero-3-phosphoglycerol (n-C18:1) [cytosol]

22. 2 ketogluconate transporter (2DHGLCNkt_tpp)
   2-Dehydro-D-gluconate [periplasm] + H+ [periplasm] → 2-Dehydro-D-gluconate [cytosol] + H+ [cytosol]

23. 4 Oxopentanoate transport via Na symport (4OXPTNtpp)
   4 Oxopentanoate [periplasm] + Sodium [periplasm] → 4 Oxopentanoate [cytosol] + Sodium [cytosol]

24. N-Acetyl-D-glucosamine transport via PEP:Pyr PTS  (periplasm) (ACGAptspp)
   N-Acetyl-D-glucosamine [periplasm] + Phosphoenolpyruvate [cytosol] → N-Acetyl-D-glucosamine 6-phosphate [cytosol] + Pyruvate [cytosol]
   Genes: k79_282_32

25. Adenosine transport in via proton symport (periplasm) (ADNt2pp)
   Adenosine [periplasm] + H+ [periplasm] → Adenosine [cytosol] + H+ [cytosol]
   Genes: k79_194_56

26. L-alanine transport via ABC system (periplasm) (ALAabcpp)
   L-Alanine [periplasm] + ATP [cytosol] + H2O [cytosol] → ADP [cytosol] + L-Alanine [cytosol] + H+ [cytosol] + Phosphate [cytosol]
   Genes: k79_126_8 or (k79_126_8 and k79_194_60)

27. L-alanine transport in via proton symport (periplasm) (ALAt2pp)
   L-Alanine [periplasm] + H+ [periplasm] → L-Alanine [cytosol] + H+ [cytosol]
   Genes: k79_309_253

28. L-alanine transport in via sodium symport (periplasm) (ALAt4pp)
   L-Alanine [periplasm] + Sodium [periplasm] → L-Alanine [cytosol] + Sodium [cytosol]
   Genes: k79_287_52

29. Ampicilin transport  periplasm (APCtpp)
   Ampicillin [periplasm] → Ampicillin [cytosol]

30. L-arginine transport via ABC system (periplasm) (ARGabcpp), EC 3.6.3.21
   L-Arginine [periplasm] + ATP [cytosol] + H2O [cytosol] → ADP [cytosol] + L-Arginine [cytosol] + H+ [cytosol] + Phosphate [cytosol]
   Genes: k79_134_36 or k79_144_52 or k79_275_6

31. L-aspartate transport via ABC system (periplasm) (ASPabcpp), EC 3.6.3.21
   L-Aspartate [periplasm] + ATP [cytosol] + H2O [cytosol] → ADP [cytosol] + L-Aspartate [cytosol] + H+ [cytosol] + Phosphate [cytosol]
   Genes: k79_126_6 or k79_144_52 or k79_152_7 or k79_275_6

32. L-aspartate uptake via facillitated diffusion (ASPtpp)
   L-Aspartate [periplasm] ⇌ L-Aspartate [cytosol]
   Genes: k79_44_46

33. Succinate:aspartate antiporter (periplasm) (SUCASPtpp)
   L-Aspartate [periplasm] + Succinate [cytosol] ⇌ L-Aspartate [cytosol] + Succinate [periplasm]
   Genes: k79_203_34

34. Succinate transport via diffusion in (periplasm) (SUCCt1pp)
   Succinate [periplasm] ⇌ Succinate [cytosol]
   Genes: k79_44_46

35. Succinate:fumarate antiporter (periplasm) (SUCFUMtpp)
   Fumarate [periplasm] + Succinate [cytosol] ⇌ Fumarate [cytosol] + Succinate [periplasm]
   Genes: k79_203_34

36. Fumarate transport via diffusion in (periplasm) (FUMt1pp)
   Fumarate [periplasm] ⇌ Fumarate [cytosol]
   Genes: k79_44_46

37. Succintate transport via proton symport (3 H) (periplasm) (SUCCt2_3pp)
   3 H+ [periplasm] + Succinate [periplasm] → 3 H+ [cytosol] + Succinate [cytosol]
   Genes: k79_203_34

38. Succinate:malate antiporter (periplasm) (SUCMALtpp)
   L-Malate [periplasm] + Succinate [cytosol] ⇌ L-Malate [cytosol] + Succinate [periplasm]
   Genes: k79_203_34

39. Succinate:D-tartrate antiporter (periplasm) (SUCTARTtpp)
   Succinate [cytosol] + D-tartrate [periplasm] ⇌ Succinate [periplasm] + D-tartrate [cytosol]
   Genes: k79_203_34

40. D Tartrate facilitated transport periplasm (TARTRDtpp)
   D-tartrate [periplasm] ⇌ D-tartrate [cytosol]
   Genes: k79_194_64

41. L-asparate transport via proton symport (3 H) (periplasm) (ASPt2_3pp)
   L-Aspartate [periplasm] + 3 H+ [periplasm] → L-Aspartate [cytosol] + 3 H+ [cytosol]
   Genes: k79_203_34

42. Calcium transport via ABC system (periplasm) (CA2abcpp), EC 3.6.3.8
   ATP [cytosol] + Calcium [periplasm] + H2O [cytosol] → ADP [cytosol] + Calcium [cytosol] + H+ [cytosol] + Phosphate [cytosol]
   Genes: k79_213_2

43. Chloramphenicol transport via diffusion  periplasm to cytosol (CMt2ppi)
   Chloramphenicol [periplasm] → Chloramphenicol [cytosol]

44. CO2 transporter via diffusion (periplasm) (CO2tpp)
   CO2 [periplasm] ⇌ CO2 [cytosol]
   Genes: none (spontaneous)

45. L-carnitine transport via ABC system (periplasm) (CRNabcpp)
   ATP [cytosol] + L-Carnitine [periplasm] + H2O [cytosol] → ADP [cytosol] + L-Carnitine [cytosol] + H+ [cytosol] + Phosphate [cytosol]
   Genes: k79_193_10

46. Copper transport via ABC system (periplasm) (CUabcpp), EC 3.6.3.4
   ATP [cytosol] + Copper [periplasm] + H2O [cytosol] → ADP [cytosol] + Copper [cytosol] + H+ [cytosol] + Phosphate [cytosol]
   Genes: k79_309_28 or k79_49_35

47. Cytidine transport in via proton symport (periplasm) (CYTDt2pp)
   Cytidine [periplasm] + H+ [periplasm] → Cytidine [cytosol] + H+ [cytosol]
   Genes: k79_194_56

48. Co transport via diffusion (periplasm to cytosol) (Cotpp)
   Carbon monoxide [periplasm] ⇌ Carbon monoxide [cytosol]
   Genes: none (spontaneous)

49. Deoxyadenosine transport in via proton symport (periplasm) (DADNt2pp)
   Deoxyadenosine [periplasm] + H+ [periplasm] → Deoxyadenosine [cytosol] + H+ [cytosol]
   Genes: k79_194_56

50. D-alanine transport via ABC peptide transporter (DALAabcpp)
   D-Alanine [periplasm] + ATP [cytosol] + H2O [cytosol] → ADP [cytosol] + D-Alanine [cytosol] + H+ [cytosol] + Phosphate [cytosol]
   Genes: k79_218_5

51. Deoxycytidine transport in via proton symport (periplasm) (DCYTt2pp)
   Deoxycytidine [periplasm] + H+ [periplasm] → Deoxycytidine [cytosol] + H+ [cytosol]
   Genes: k79_194_56

52. Deoxyguanosine transport in via proton symport (periplasm) (DGSNt2pp)
   Deoxyguanosine [periplasm] + H+ [periplasm] → Deoxyguanosine [cytosol] + H+ [cytosol]
   Genes: k79_194_56

53. Deoxyinosine transport in via proton symport (periplasm) (DINSt2pp)
   Deoxyinosine [periplasm] + H+ [periplasm] → Deoxyinosine [cytosol] + H+ [cytosol]
   Genes: k79_194_56

54. Deoxyuridine transport in via proton symport (periplasm) (DURIt2pp)
   Deoxyuridine [periplasm] + H+ [periplasm] → Deoxyuridine [cytosol] + H+ [cytosol]
   Genes: k79_194_56

55. 1-deoxy-d-xyluose transport (DXYLUDtpp)
   1-deoxy-D-xylulose [periplasm] + H+ [periplasm] → 1-deoxy-D-xylulose [cytosol] + H+ [cytosol]

56. Ethanolamine transport in via proton symport (ETHAt2pp)
   Ethanolamine [periplasm] + H+ [periplasm] → Ethanolamine [cytosol] + H+ [cytosol]
   Genes: k79_309_19

57. Fatty-acid--CoA ligase (butanoate transport via vectoral Co-A coupling) (FACOAL40t2pp)
   ATP [cytosol] + Butyrate (n-C4:0) [periplasm] + CoA [cytosol] + H+ [periplasm] → AMP [cytosol] + Butanoyl-CoA [cytosol] + H+ [cytosol] + Diphosphate [cytosol]
   Genes: k79_117_46

58. Fatty-acid--CoA ligase (isovalerate transport via vectoral Co-A coupling) (FACOAL50It2pp)
   3-Methylbutanoic acid [periplasm] + ATP [cytosol] + CoA [cytosol] + H+ [periplasm] → AMP [cytosol] + H+ [cytosol] + Isovaleryl-CoA [cytosol] + Diphosphate [cytosol]
   Genes: k79_117_46

59. Fatty-acid--CoA ligase (pentanoate / valerate transport via vectoral Co-A coupling) (FACOAL50t2pp)
   ATP [cytosol] + CoA [cytosol] + H+ [periplasm] + Pentanoate [periplasm] → AMP [cytosol] + H+ [cytosol] + Diphosphate [cytosol] + Pentanoyl-CoA [cytosol]
   Genes: k79_117_33 or k79_117_46 or k79_144_28

60. Formaldehyde transport via diffusion (periplasm) (FALDtpp)
   Formaldehyde [periplasm] ⇌ Formaldehyde [cytosol]
   Genes: none (spontaneous)

61. Iron (III) transport via ABC system (GTP) (periplasm) (FE3Gabcpp)
   Iron (Fe3+) [periplasm] + GTP [cytosol] + H2O [cytosol] → Iron (Fe3+) [cytosol] + GDP [cytosol] + H+ [cytosol] + Phosphate [cytosol]
   Genes: k79_114_10

62. Enterochelin transport2 via ABC system periplasm (FEENTER2tpp)
   ATP [cytosol] + Enterochelin [cytosol] + H2O [cytosol] → ADP [cytosol] + Enterochelin [periplasm] + H+ [cytosol] + Phosphate [cytosol]
   Genes: k79_309_197

63. Fructose transport via PEP:Pyr PTS (f6p generating) (periplasm) (FRUpts2pp)
   D-Fructose [periplasm] + Phosphoenolpyruvate [cytosol] → D-Fructose 6-phosphate [cytosol] + Pyruvate [cytosol]
   Genes: k79_282_32

64. D-fructose transport via PEP:Pyr PTS (periplasm) (FRUptspp)
   D-Fructose [periplasm] + Phosphoenolpyruvate [cytosol] → D-Fructose 1-phosphate [cytosol] + Pyruvate [cytosol]
   Genes: k79_282_32

65. L-fucose transport via proton symport (periplasm) (FUCtpp)
   L-Fucose [periplasm] + H+ [periplasm] → L-Fucose [cytosol] + H+ [cytosol]
   Genes: k79_33_5

66. Fumarate transport via proton symport (3 H) (periplasm) (FUMt2_3pp)
   Fumarate [periplasm] + 3 H+ [periplasm] → Fumarate [cytosol] + 3 H+ [cytosol]
   Genes: k79_203_34

67. D-galactose transport via ABC system (periplasm) (GALabcpp), EC 3.6.3.17
   ATP [cytosol] + D-Galactose [periplasm] + H2O [cytosol] → ADP [cytosol] + D-Galactose [cytosol] + H+ [cytosol] + Phosphate [cytosol]
   Genes: k79_304_17 or k79_37_14

68. D-galactose transport in via proton symport (periplasm) (GALt2pp)
   D-Galactose [periplasm] + H+ [periplasm] → D-Galactose [cytosol] + H+ [cytosol]
   Genes: k79_297_14

69. D-glucose transport via PEP:Pyr PTS (periplasm) (GLCptspp)
   D-Glucose [periplasm] + Phosphoenolpyruvate [cytosol] → D-Glucose 6-phosphate [cytosol] + Pyruvate [cytosol]
   Genes: k79_282_32

70. D-glucose transport in via proton symport (periplasm) (GLCt2pp)
   D-Glucose [periplasm] + H+ [periplasm] → D-Glucose [cytosol] + H+ [cytosol]
   Genes: k79_146_32 or k79_297_14

71. L-glutamine transport via ABC system (periplasm) (GLNabcpp), EC 3.6.3.21
   ATP [cytosol] + L-Glutamine [periplasm] + H2O [cytosol] → ADP [cytosol] + L-Glutamine [cytosol] + H+ [cytosol] + Phosphate [cytosol]
   Genes: k79_152_7 or k79_275_6

72. 4-aminobutyrate/glutamate antiport (periplasm) (GLUABUTt7pp)
   4-Aminobutanoate [cytosol] + L-Glutamate [periplasm] ⇌ 4-Aminobutanoate [periplasm] + L-Glutamate [cytosol]
   Genes: k79_43_57

73. L-glutamate transport via ABC system (periplasm) (GLUabcpp), EC 3.6.3.21
   ATP [cytosol] + L-Glutamate [periplasm] + H2O [cytosol] → ADP [cytosol] + L-Glutamate [cytosol] + H+ [cytosol] + Phosphate [cytosol]
   Genes: k79_126_6 or k79_144_52 or k79_152_7 or k79_275_6

74. Glyceraldehyde facilitated diffusion (periplasm) (GLYALDtpp)
   D-Glyceraldehyde [periplasm] ⇌ D-Glyceraldehyde [cytosol]
   Genes: k79_304_120

75. Glycerol transport via channel (periplasm) (GLYCtpp)
   Glycerol [cytosol] ⇌ Glycerol [periplasm]
   Genes: k79_304_120 (can also be spontaneous)

76. Glutathione export via ABC system (cytoplasm to periplasm) (GTHRDabc2pp)
   ATP [cytosol] + Reduced glutathione [cytosol] + H2O [cytosol] → ADP [cytosol] + Reduced glutathione [periplasm] + H+ [cytosol] + Phosphate [cytosol]
   Genes: k79_203_38 or k79_304_50 or k79_43_77

77. Bicarbonate transport (Na/HCO3 cotransport periplasme) (H2CO3_NAt_syn)
   Bicarbonate [periplasm] + Sodium [periplasm] → Bicarbonate [cytosol] + Sodium [cytosol]
   Genes: k79_44_46

78. H2O transport via diffusion (periplasm) (H2Otpp)
   H2O [periplasm] ⇌ H2O [cytosol]
   Genes: k79_304_120 (can also be spontaneous)

79. Hydrogen transport diffusion (periplasm) (H2tpp)
   Hydrogen [periplasm] ⇌ Hydrogen [cytosol]
   Genes: none (spontaneous)

80. Mercury  Hg2  transport via diffusion  periplasm to cytoplasm (HG2tppi)
   Mercury charged 2 [periplasm] → Mercury charged 2 [cytosol]

81. L-histidine transport via ABC system (periplasm) (HISabcpp), EC 3.6.3.21
   ATP [cytosol] + H2O [cytosol] + L-Histidine [periplasm] → ADP [cytosol] + H+ [cytosol] + L-Histidine [cytosol] + Phosphate [cytosol]
   Genes: k79_126_8 or k79_134_36 or k79_144_52

82. L-isoleucine transport via ABC system (periplasm) (ILEabcpp)
   ATP [cytosol] + H2O [cytosol] + L-Isoleucine [periplasm] → ADP [cytosol] + H+ [cytosol] + L-Isoleucine [cytosol] + Phosphate [cytosol]
   Genes: k79_126_8 or k79_144_52 or k79_218_5 or (k79_126_8 and k79_194_60) or (k79_126_8 and k79_88_9)

83. Indole transport via proton symport, irreversible (periplasm) (INDOLEt2pp)
   H+ [periplasm] + Indole [periplasm] → H+ [cytosol] + Indole [cytosol]
   Genes: k79_304_95 or (k79_210_51 and k79_304_95)

84. L-alanyl-D-glutamate transport in via proton symport (periplasm) (LALADGLUtpp)
   L-alanine-D-glutamate [periplasm] + H+ [periplasm] → L-alanine-D-glutamate [cytosol] + H+ [cytosol]
   Genes: k79_309_253

85. L-alanyl-L-glutamate transport in via proton symport (periplasm) (LALALGLUtpp)
   L-alanine-L-glutamate [periplasm] + H+ [periplasm] → L-alanine-L-glutamate [cytosol] + H+ [cytosol]
   Genes: k79_309_253

86. L-leucine transport via ABC system (periplasm) (LEUabcpp)
   ATP [cytosol] + H2O [cytosol] + L-Leucine [periplasm] → ADP [cytosol] + H+ [cytosol] + L-Leucine [cytosol] + Phosphate [cytosol]
   Genes: k79_126_8 or k79_144_52 or k79_218_5 or (k79_126_8 and k79_194_60) or (k79_126_8 and k79_88_9)

87. L-Lyxose transport via proton symport (periplasm) (LYXt2pp)
   H+ [periplasm] + L-Lyxose [periplasm] → H+ [cytosol] + L-Lyxose [cytosol]
   Genes: k79_144_39

88. Maltohexaose transport via ABC system (periplasm) (MALTHXabcpp)
   ATP [cytosol] + H2O [cytosol] + Maltohexaose [periplasm] → ADP [cytosol] + H+ [cytosol] + Maltohexaose [cytosol] + Phosphate [cytosol]
   Genes: k79_54_36

89. Maltose transport via ABC system (periplasm) (MALTabcpp), EC 3.6.3.19
   ATP [cytosol] + H2O [cytosol] + Maltose [periplasm] → ADP [cytosol] + H+ [cytosol] + Maltose [cytosol] + Phosphate [cytosol]
   Genes: k79_54_36

90. Maltose transport via PEP:Pyr PTS (periplasm) (MALTptspp)
   Maltose [periplasm] + Phosphoenolpyruvate [cytosol] → Maltose 6'-phosphate [cytosol] + Pyruvate [cytosol]
   Genes: k79_282_32

91. Malate transport via proton symport (3 H) (periplasm) (MALt2_3pp)
   3 H+ [periplasm] + L-Malate [periplasm] → 3 H+ [cytosol] + L-Malate [cytosol]
   Genes: k79_203_34

92. 2-O-alpha-mannosyl-D-glycerate transport via PEP:Pyr PTS (periplasm) (MANGLYCptspp)
   2(alpha-D-Mannosyl)-D-glycerate [periplasm] + Phosphoenolpyruvate [cytosol] → 2(alpha-D-Mannosyl-6-phosphate)-D-glycerate [cytosol] + Pyruvate [cytosol]
   Genes: k79_282_32

93. D-mannose transport via PEP:Pyr PTS (periplasm) (MANptspp)
   D-Mannose [periplasm] + Phosphoenolpyruvate [cytosol] → D-Mannose 6-phosphate [cytosol] + Pyruvate [cytosol]
   Genes: k79_282_32

94. Methanol reversible transport via diffusion (periplasm) (MEOHtrpp)
   Methanol [periplasm] ⇌ Methanol [cytosol]
   Genes: none (spontaneous)

95. 1-O-methyl-Beta-D-glucuronate transport via proton symport (periplasm) (METGLCURt2pp)
   H+ [periplasm] + 1-O-methyl-Beta-D-glucuronate [periplasm] → H+ [cytosol] + 1-O-methyl-Beta-D-glucuronate [cytosol]
   Genes: k79_295_3

96. L-methionine transport via ABC system (periplasm) (METabcpp)
   ATP [cytosol] + H2O [cytosol] + L-Methionine [periplasm] → ADP [cytosol] + H+ [cytosol] + L-Methionine [cytosol] + Phosphate [cytosol]
   Genes: k79_144_52 or k79_290_40 or k79_291_79

97. Passive diffusion (M_XYLtpp)
   M-Xylene [periplasm] ⇌ M-Xylene [cytosol]

98. Nitrogen exchange, diffusion (periplasm) (N2trpp)
   Nitrogen [periplasm] ⇌ Nitrogen [cytosol]

99. Ammonia transport out via proton antiport (NH4t3pp)
   H+ [periplasm] + Ammonium [cytosol] → H+ [cytosol] + Ammonium [periplasm]
   Genes: k79_290_46

100. Nitrate transport via ABC system (periplasm) (NO3abcpp), EC 3.6.3.26
   ATP [cytosol] + H2O [cytosol] + Nitrate [periplasm] → ADP [cytosol] + H+ [cytosol] + Nitrate [cytosol] + Phosphate [cytosol]
   Genes: k79_43_77

101. Ornithine transport via ABC system (periplasm) (ORNabcpp), EC 3.6.3.21
   ATP [cytosol] + H2O [cytosol] + Ornithine [periplasm] → ADP [cytosol] + H+ [cytosol] + Ornithine [cytosol] + Phosphate [cytosol]
   Genes: k79_134_36 or k79_304_17

102. Phosphatidate transport via ABC system (n-C12:0, periplasm) (PA120abcpp)
   ATP [cytosol] + H2O [cytosol] + 1,2-didodecanoyl-sn-glycerol 3-phosphate [cytosol] → ADP [cytosol] + H+ [cytosol] + 1,2-didodecanoyl-sn-glycerol 3-phosphate [periplasm] + Phosphate [cytosol]
   Genes: k79_304_50

103. Phosphatidate transport via ABC system (n-C14:0, periplasm) (PA140abcpp)
   ATP [cytosol] + H2O [cytosol] + 1,2-ditetradecanoyl-sn-glycerol 3-phosphate [cytosol] → ADP [cytosol] + H+ [cytosol] + 1,2-ditetradecanoyl-sn-glycerol 3-phosphate [periplasm] + Phosphate [cytosol]
   Genes: k79_304_50

104. Phosphatidate transport via ABC system (n-C14:1, periplasm) (PA141abcpp)
   ATP [cytosol] + H2O [cytosol] + 1,2-ditetradec-7-enoyl-sn-glycerol 3-phosphate [cytosol] → ADP [cytosol] + H+ [cytosol] + 1,2-ditetradec-7-enoyl-sn-glycerol 3-phosphate [periplasm] + Phosphate [cytosol]
   Genes: k79_304_50

105. Phosphatidate transport via ABC system (n-C16:0, periplasm) (PA160abcpp)
   ATP [cytosol] + H2O [cytosol] + 1,2-dihexadecanoyl-sn-glycerol 3-phosphate [cytosol] → ADP [cytosol] + H+ [cytosol] + 1,2-dihexadecanoyl-sn-glycerol 3-phosphate [periplasm] + Phosphate [cytosol]
   Genes: k79_304_50

106. Phosphatidate transport via ABC system (n-C16:1, periplasm) (PA161abcpp)
   ATP [cytosol] + H2O [cytosol] + 1,2-dihexadec-9-enoyl-sn-glycerol 3-phosphate [cytosol] → ADP [cytosol] + H+ [cytosol] + 1,2-dihexadec-9-enoyl-sn-glycerol 3-phosphate [periplasm] + Phosphate [cytosol]
   Genes: k79_304_50

107. Phosphatidate transport via ABC system (n-C18:0, periplasm) (PA180abcpp)
   ATP [cytosol] + H2O [cytosol] + 1,2-dioctadecanoyl-sn-glycerol 3-phosphate [cytosol] → ADP [cytosol] + H+ [cytosol] + 1,2-dioctadecanoyl-sn-glycerol 3-phosphate [periplasm] + Phosphate [cytosol]
   Genes: k79_304_50